Anabaena_variabilis_ATCC_29413_(Anabaena_flos-aquae_UTEX_1444)_SEED_model (kbaseattic/transform): Reactions with no subsystem (part 2 of 3)
Organism: Trichormus variabilis ATCC 29413
282 reactions and 278 genes.

88. diacylglycerol kinase (n-C14:1), EC 2.7.1.107
   1,2-Diacyl-sn-glycerol ditetradec-7-enoyl + ATP <-> ADP + 1,2-ditetradec-7-enoyl-sn-glycerol 3-phosphate  (cytosol_0)
   Genes: Anabaena_variabilis.CDS.3894

89. Lysophospholipase L1 (2-acylglycerophosphotidate, n-C14:1) (periplasm), EC 3.1.1.5
   H2O + 1-tetradec-7-enoyl-sn-glycerol 3-phosphate -> H+ + Glycerol-3-phosphate + tetradecenoate  (cytosol_0)
   Genes: Anabaena_variabilis.CDS.5873

90. glycerol-3-phosphate acyltransferase (C12:0), EC 2.3.1.15
   Glycerol-3-phosphate + Dodecanoyl-ACP -> 1-dodecanoyl-sn-glycerol 3-phosphate + ACP  (cytosol_0)
   Genes: Anabaena_variabilis.CDS.4041 and Anabaena_variabilis.CDS.3835

91. 1-tetradecanoyl-sn-glycerol 3-phosphate O-acyltransferase (n-C12:0), EC 2.3.1.51
   1-dodecanoyl-sn-glycerol 3-phosphate + Dodecanoyl-ACP -> 1,2-didodecanoyl-sn-glycerol 3-phosphate + ACP  (cytosol_0)
   Genes: Anabaena_variabilis.CDS.3839 or Anabaena_variabilis.CDS.3151

92. diacylglycerol kinase (n-C12:0), EC 2.7.1.107
   ATP + 1,2-Diacyl-sn-glycerol didodecanoyl <-> 1,2-didodecanoyl-sn-glycerol 3-phosphate + ADP  (cytosol_0)
   Genes: Anabaena_variabilis.CDS.3894

93. CDP-diacylglycerol synthetase (n-C12:0), EC 2.7.7.41
   1,2-didodecanoyl-sn-glycerol 3-phosphate + CTP <-> PPi + CDP-1,2-didodecanoylglycerol  (cytosol_0)
   Genes: Anabaena_variabilis.CDS.2775

94. Phosphatidylglycerol synthase (n-C16:1), EC 2.7.8.5
   Glycerol-3-phosphate + CDP-1,2-dihexadec-9-enoylglycerol <-> Phosphatidylglycerophosphate dihexadec-9-enoyl + CMP  (cytosol_0)
   Genes: Anabaena_variabilis.CDS.2576

95. palmitoyl-glycerol-3-phosphate O-acyltransferase, EC 2.3.1.15
   Palmitoyl-CoA + Glycerol-3-phosphate -> 1-hexadecanoyl-sn-glycerol 3-phosphate + CoA  (cytosol_0)
   Genes: Anabaena_variabilis.CDS.4041 and Anabaena_variabilis.CDS.3835

96. palmitoyl-1-acylglycerol-3-phosphate O-acyltransferase, EC 2.3.1.51
   Palmitoyl-CoA + 1-hexadecanoyl-sn-glycerol 3-phosphate -> 1,2-dihexadecanoyl-sn-glycerol 3-phosphate + CoA  (cytosol_0)
   Genes: Anabaena_variabilis.CDS.3839 or Anabaena_variabilis.CDS.3151

97. diacylglycerol kinase (n-C16:0), EC 2.7.1.107
   ATP + 1,2-Diacyl-sn-glycerol dihexadecanoyl <-> 1,2-dihexadecanoyl-sn-glycerol 3-phosphate + ADP  (cytosol_0)
   Genes: Anabaena_variabilis.CDS.3894

98. CDP-diacylglycerol synthetase (n-C16:0), EC 2.7.7.41
   1,2-dihexadecanoyl-sn-glycerol 3-phosphate + CTP <-> PPi + CDP-1,2-dihexadecanoylglycerol  (cytosol_0)
   Genes: Anabaena_variabilis.CDS.2775

99. 1-hexadecanoyl-sn-glycerol 3-phosphate O-acyltransferase (n-C16:0), EC 2.3.1.51
   1-hexadecanoyl-sn-glycerol 3-phosphate + Palmitoyl-ACP -> ACP + 1,2-dihexadecanoyl-sn-glycerol 3-phosphate  (cytosol_0)
   Genes: Anabaena_variabilis.CDS.3839 or Anabaena_variabilis.CDS.3151

100. glycerol-3-phosphate acyltransferase (C16:1), EC 2.3.1.15
   Hexadecenoyl-ACP + Glycerol-3-phosphate -> ACP + 1-hexadec-9-enoyl-sn-glycerol 3-phosphate  (cytosol_0)
   Genes: Anabaena_variabilis.CDS.4041 and Anabaena_variabilis.CDS.3835

101. 1-hexadec-7-enoyl-sn-glycerol 3-phosphate O-acyltransferase (n-C16:1), EC 2.3.1.51
   Hexadecenoyl-ACP + 1-hexadec-9-enoyl-sn-glycerol 3-phosphate -> ACP + 1,2-dihexadec-9-enoyl-sn-glycerol 3-phosphate  (cytosol_0)
   Genes: Anabaena_variabilis.CDS.3839 or Anabaena_variabilis.CDS.3151

102. diacylglycerol kinase (n-C16:1), EC 2.7.1.107
   ATP + 1,2-Diacyl-sn-glycerol dihexadec-9-enoyl <-> ADP + 1,2-dihexadec-9-enoyl-sn-glycerol 3-phosphate  (cytosol_0)
   Genes: Anabaena_variabilis.CDS.3894

103. CDP-diacylglycerol synthetase (n-C16:1), EC 2.7.7.41
   1,2-dihexadec-9-enoyl-sn-glycerol 3-phosphate + CTP <-> PPi + CDP-1,2-dihexadec-9-enoylglycerol  (cytosol_0)
   Genes: Anabaena_variabilis.CDS.2775

104. Lysophospholipase L1 (2-acylglycerophosphoethanolamine, n-C14:1) (periplasm), EC 3.1.1.5
   H2O + 1-Acyl-sn-glycero-3-phosphoethanolamine tetradec-7-enoyl <-> H+ + Glycerophosphoethanolamine + tetradecenoate  (cytosol_0)
   Genes: Anabaena_variabilis.CDS.5873

105. Lysophospholipase L1 (2-acylglycerophosphoethanolamine, n-C16:1) (periplasm), EC 3.1.1.5
   H2O + 1-Acyl-sn-glycero-3-phosphoethanolamine hexadec-9-enoyl <-> H+ + hexadecenoate + Glycerophosphoethanolamine  (cytosol_0)
   Genes: Anabaena_variabilis.CDS.5873

106. Lysophospholipase L1 (2-acylglycerophosphoethanolamine, n-C18:1) (periplasm), EC 3.1.1.5
   H2O + L-2-Lysophosphatidylethanolamine <-> octadecenoate + H+ + Glycerophosphoethanolamine  (cytosol_0)
   Genes: Anabaena_variabilis.CDS.5873

107. Lysophospholipase L2 (2-acylglycerophosphoethanolamine, n-C18:1), EC 3.1.1.5
   H2O + 2-Acyl-sn-glycero-3-phosphoethanolamine octadec-11-enoyl <-> octadecenoate + H+ + Glycerophosphoethanolamine  (cytosol_0)
   Genes: Anabaena_variabilis.CDS.5873

108. Lysophospholipase L1 (2-acylglycerophosphoethanolamine, n-C12:0) (periplasm), EC 3.1.1.5
   1-Acyl-sn-glycero-3-phosphoethanolamine dodecanoyl + H2O <-> H+ + ddca + Glycerophosphoethanolamine  (cytosol_0)
   Genes: Anabaena_variabilis.CDS.5873

109. Lysophospholipase L1 (2-acylglycerophosphoethanolamine, n-C16:0) (periplasm), EC 3.1.1.5
   H2O + 1-Acyl-sn-glycero-3-phosphoethanolamine hexadecanoyl <-> H+ + Palmitate + Glycerophosphoethanolamine  (cytosol_0)
   Genes: Anabaena_variabilis.CDS.5873

110. Lysophospholipase L2 (2-acylglycerophosphoethanolamine, n-C16:0), EC 3.1.1.5
   2-Acyl-sn-glycero-3-phosphoethanolamine (n-C16:0) + H2O <-> H+ + Palmitate + Glycerophosphoethanolamine  (cytosol_0)
   Genes: Anabaena_variabilis.CDS.5873

111. Lysophospholipase L2 (2-acylglycerophosphoglycerol, n-C16:0), EC 3.1.1.5
   H2O + 2-Acyl-sn-glycero-3-phosphoglycerol hexadecanoyl <-> H+ + Palmitate + Glycerophosphoglycerol  (cytosol_0)
   Genes: Anabaena_variabilis.CDS.5873

112. Lysophospholipase L1 (2-acylglycerophosphoglycerol, n-C16:0) (periplasm), EC 3.1.1.5
   1-Acyl-sn-glycero-3-phosphoglycerol hexadecanoyl + H2O <-> H+ + Palmitate + Glycerophosphoglycerol  (cytosol_0)
   Genes: Anabaena_variabilis.CDS.5873

113. Lysophospholipase L1 (2-acylglycerophosphoglycerol, n-C18:0) (periplasm), EC 3.1.1.5
   H2O + 1-Acyl-sn-glycero-3-phosphoglycerol octadecanoyl <-> ocdca + H+ + Glycerophosphoglycerol  (cytosol_0)
   Genes: Anabaena_variabilis.CDS.5873

114. Lysophospholipase L2 (2-acylglycerophosphoglycerol, n-C18:0), EC 3.1.1.5
   H2O + 2-Acyl-sn-glycero-3-phosphoglycerol octadecanoyl <-> ocdca + H+ + Glycerophosphoglycerol  (cytosol_0)
   Genes: Anabaena_variabilis.CDS.5873

115. Lysophospholipase L2 (2-acylglycerophosphoethanolamine, n-C18:0), EC 3.1.1.5
   2-Acyl-sn-glycero-3-phosphoethanolamine (n-C18:0) + H2O <-> ocdca + H+ + Glycerophosphoethanolamine  (cytosol_0)
   Genes: Anabaena_variabilis.CDS.5873

116. Lysophospholipase L2 (2-acylglycerophosphoethanolamine, n-C12:0), EC 3.1.1.5
   2-Acyl-sn-glycero-3-phosphoethanolamine dodecanoyl + H2O <-> H+ + ddca + Glycerophosphoethanolamine  (cytosol_0)
   Genes: Anabaena_variabilis.CDS.5873

117. Lysophospholipase L2 (2-acylglycerophosphoethanolamine, n-C16:1), EC 3.1.1.5
   2-Acyl-sn-glycero-3-phosphoethanolamine hexadec-9-enoyl + H2O <-> H+ + hexadecenoate + Glycerophosphoethanolamine  (cytosol_0)
   Genes: Anabaena_variabilis.CDS.5873

118. Lysophospholipase L1 (2-acylglycerophosphoethanolamine, n-C14:0) (periplasm), EC 3.1.1.5
   H2O + 1-Acyl-sn-glycero-3-phosphoethanolamine tetradecanoyl <-> H+ + Myristic acid + Glycerophosphoethanolamine  (cytosol_0)
   Genes: Anabaena_variabilis.CDS.5873

119. Lysophospholipase L2 (2-acylglycerophosphoethanolamine, n-C14:0), EC 3.1.1.5
   2-Acyl-sn-glycero-3-phosphoethanolamine tetradecanoyl + H2O <-> H+ + Myristic acid + Glycerophosphoethanolamine  (cytosol_0)
   Genes: Anabaena_variabilis.CDS.5873

120. Lysophospholipase L1 (2-acylglycerophosphoglycerol, n-C14:0) (periplasm), EC 3.1.1.5
   H2O + 1-Acyl-sn-glycero-3-phosphoglycerol tetradecanoyl <-> H+ + Myristic acid + Glycerophosphoglycerol  (cytosol_0)
   Genes: Anabaena_variabilis.CDS.5873

121. Lysophospholipase L1 (2-acylglycerophosphoglycerol, n-C12:0) (periplasm), EC 3.1.1.5
   1-Acyl-sn-glycero-3-phosphoglycerol dodecanoyl + H2O <-> H+ + ddca + Glycerophosphoglycerol  (cytosol_0)
   Genes: Anabaena_variabilis.CDS.5873

122. Lysophospholipase L2 (2-acylglycerophosphoglycerol, n-C12:0), EC 3.1.1.5
   2-Acyl-sn-glycero-3-phosphoglycerol dodecanoyl + H2O <-> H+ + ddca + Glycerophosphoglycerol  (cytosol_0)
   Genes: Anabaena_variabilis.CDS.5873

123. Lysophospholipase L2 (2-acylglycerophosphoglycerol, n-C16:1), EC 3.1.1.5
   H2O + 2-Acyl-sn-glycero-3-phosphoglycerol hexadec-9-enoyl <-> H+ + hexadecenoate + Glycerophosphoglycerol  (cytosol_0)
   Genes: Anabaena_variabilis.CDS.5873

124. Lysophospholipase L2 (2-acylglycerophosphoglycerol, n-C14:0), EC 3.1.1.5
   H2O + 2-Acyl-sn-glycero-3-phosphoglycerol tetradecanoyl <-> H+ + Myristic acid + Glycerophosphoglycerol  (cytosol_0)
   Genes: Anabaena_variabilis.CDS.5873

125. 1-octadecanoyl-sn-glycerol 3-phosphate O-acyltransferase (n-C18:0), EC 2.3.1.51
   Octadecanoyl-ACP + 1-octadecanoyl-sn-glycerol 3-phosphate -> ACP + 1,2-dioctadecanoyl-sn-glycerol 3-phosphate  (cytosol_0)
   Genes: Anabaena_variabilis.CDS.3839 or Anabaena_variabilis.CDS.3151

126. isopentadecanoyl-cardiolipin synthase
   2 Diisopentadecanoylphosphatidylglycerol <-> Isopentadecanoylcardiolipin (B. subtilis) + Glycerol  (cytosol_0)
   Genes: Anabaena_variabilis.CDS.1487

127. palmitoyl-cardiolipin synthase
   2 Phosphatidylglycerol dihexadecanoyl <-> Palmitoylcardiolipin (B. subtilis) + Glycerol  (cytosol_0)
   Genes: Anabaena_variabilis.CDS.1487

128. isoheptadecanoyl-cardiolipin synthase
   2 Diisoheptadecanoylphosphatidylglycerol <-> Isoheptadecanoylcardiolipin (B. subtilis) + Glycerol  (cytosol_0)
   Genes: Anabaena_variabilis.CDS.1487

129. anteisoheptadecanoyl-cardiolipin synthase
   2 Dianteisoheptadecanoylphosphatidylglycerol <-> Anteisoheptadecanoylcardiolipin (B. subtilis) + Glycerol  (cytosol_0)
   Genes: Anabaena_variabilis.CDS.1487

130. anteisopentadecanoyl-cardiolipin synthase
   2 Dianteisopentadecanoylphosphatidylglycerol <-> Anteisopentadecanoylcardiolipin (B. subtilis) + Glycerol  (cytosol_0)
   Genes: Anabaena_variabilis.CDS.1487

131. myristoyl-cardiolipin synthase
   2 Phosphatidylglycerol ditetradecanoyl <-> Myristoylcardiolipin (B. subtilis) + Glycerol  (cytosol_0)
   Genes: Anabaena_variabilis.CDS.1487

132. isohexadecanoyl-cardiolipin synthase
   2 Diisohexadecanoylphosphatidylglycerol <-> Isohexadecanoylcardiolipin (B. subtilis) + Glycerol  (cytosol_0)
   Genes: Anabaena_variabilis.CDS.1487

133. isotetradecanoyl-cardiolipin synthase
   2 Diisotetradecanoylphosphatidylglycerol <-> Isotetradecanoylcardiolipin (B. subtilis) + Glycerol  (cytosol_0)
   Genes: Anabaena_variabilis.CDS.1487

134. stearoyl-cardiolipin synthase
   2 Phosphatidylglycerol dioctadecanoyl <-> Stearoylcardiolipin (B. subtilis) + Glycerol  (cytosol_0)
   Genes: Anabaena_variabilis.CDS.1487

135. aminopeptidase
   H+ + H2O + met-L-ala-L <-> L-Methionine + L-Alanine  (cytosol_0)
   Genes: (Anabaena_variabilis.CDS.4946 or Anabaena_variabilis.CDS.1561) or Anabaena_variabilis.CDS.3834

136. aminopeptidase
   H2O + ala-L-Thr-L <-> L-Threonine + L-Alanine  (cytosol_0)
   Genes: (Anabaena_variabilis.CDS.4946 or Anabaena_variabilis.CDS.1561) or Anabaena_variabilis.CDS.3834

137. N-Acetylmuramoyl-Ala amidohydrolase, EC 3.5.1.28
   H2O + N-Acetylmuramoyl-Ala <-> N-Acetyl-D-muramoate + L-Alanine  (cytosol_0)
   Genes: Anabaena_variabilis.CDS.3302 or Anabaena_variabilis.CDS.5805

138. aminopeptidase
   H2O + ala-L-glu-L <-> L-Glutamate + L-Alanine  (cytosol_0)
   Genes: (Anabaena_variabilis.CDS.4946 or Anabaena_variabilis.CDS.1561) or Anabaena_variabilis.CDS.3834

139. (5-Glutamyl)-peptide:amino-acid 5-glutamyltransferase, EC 2.3.2.2
   L-3-Cyanoalanine + H+ + L-Glutamate -> gamma-Glutamyl-3-aminopropiononitrile + H2O + CO2  (cytosol_0)
   Genes: Anabaena_variabilis.CDS.4253

140. aminopeptidase
   H2O + gly-glu-L <-> L-Glutamate + Glycine  (cytosol_0)
   Genes: (Anabaena_variabilis.CDS.4946 or Anabaena_variabilis.CDS.1561) or Anabaena_variabilis.CDS.3834

141. Hydrogenobyrinate  <=> Hydrogenobyrinate a,c diamide
   2 ATP + H2O + Hydrogenobyrinate + 2 L-Glutamine <-> Hydrogenobyrinate diamide + PPi + 2 L-Glutamate + 2 ADP  (cytosol_0)
   Genes: Anabaena_variabilis.CDS.2719

142. 4-Hydroxy-L-glutamate:2-oxoglutarate aminotransferase, EC 2.6.1.23
   4-Hydroxy-L-glutamate + 2-Oxoglutarate <-> 4-Hydroxy-2-oxoglutarate + L-Glutamate  (cytosol_0)
   Genes: Anabaena_variabilis.CDS.4967 or Anabaena_variabilis.CDS.3135 or Anabaena_variabilis.CDS.890 or Anabaena_variabilis.CDS.5529

143. 10-Formyltetrahydrofolate:L-glutamate ligase (ADP-forming), EC 6.3.2.17
   10-Formyltetrahydrofolate + ATP + L-Glutamate -> H+ + Phosphate + ADP + 10-Formyl-THF-L-glutamate  (cytosol_0)
   Genes: Anabaena_variabilis.CDS.4954 and Anabaena_variabilis.CDS.4954

144. aminopeptidase, EC 3.4.13.18
   gly-asp-L + H2O <-> L-Aspartate + Glycine  (cytosol_0)
   Genes: (Anabaena_variabilis.CDS.4946 or Anabaena_variabilis.CDS.1561) or Anabaena_variabilis.CDS.3834

145. Gly-Cys aminopeptidase, EC 3.4.11.2
   Gly-Cys + H2O <-> L-Cysteine + Glycine  (cytosol_0)
   Genes: (Anabaena_variabilis.CDS.4946 or Anabaena_variabilis.CDS.1561) or Anabaena_variabilis.CDS.3834

146. aminopeptidase
   gly-asn-L + H2O <-> L-Asparagine + Glycine  (cytosol_0)
   Genes: (Anabaena_variabilis.CDS.4946 or Anabaena_variabilis.CDS.1561) or Anabaena_variabilis.CDS.3834

147. Gly-Leu aminopeptidase, EC 3.4.11.2
   Gly-Leu + H2O <-> L-Leucine + Glycine  (cytosol_0)
   Genes: (Anabaena_variabilis.CDS.4946 or Anabaena_variabilis.CDS.1561) or Anabaena_variabilis.CDS.3834

148. aminopeptidase, EC 3.4.13.18
   H2O + L-alanylglycine <-> L-Alanine + Glycine  (cytosol_0)
   Genes: (Anabaena_variabilis.CDS.4946 or Anabaena_variabilis.CDS.1561) or Anabaena_variabilis.CDS.3834

149. aminopeptidase, EC 3.4.13.18
   H2O + Gly-Gln <-> L-Glutamine + Glycine  (cytosol_0)
   Genes: (Anabaena_variabilis.CDS.4946 or Anabaena_variabilis.CDS.1561) or Anabaena_variabilis.CDS.3834

150. Gly-Phe aminopeptidase, EC 3.4.11.2
   Gly-Phe + H2O <-> L-Phenylalanine + Glycine  (cytosol_0)
   Genes: (Anabaena_variabilis.CDS.4946 or Anabaena_variabilis.CDS.1561) or Anabaena_variabilis.CDS.3834

151. Gly-Try aminopeptidase, EC 3.4.11.2
   H2O + Gly-Tyr <-> L-Tyrosine + Glycine  (cytosol_0)
   Genes: (Anabaena_variabilis.CDS.4946 or Anabaena_variabilis.CDS.1561) or Anabaena_variabilis.CDS.3834

152. aminopeptidase, EC 3.4.13.18
   Gly-Met + H2O <-> L-Methionine + Glycine  (cytosol_0)
   Genes: (Anabaena_variabilis.CDS.4946 or Anabaena_variabilis.CDS.1561) or Anabaena_variabilis.CDS.3834

153. thiazole phosphate synthesis
   ATP + 1-deoxy-D-xylulose5-phosphate + L-Tyrosine + L-Cysteine -> 4-Hydroxy-benzylalcohol + AMP + 4-Methyl-5--2-phosphoethyl-thiazole + L-Alanine + H2O + CO2 + PPi  (cytosol_0)
   Genes: Anabaena_variabilis.CDS.1831 and Anabaena_variabilis.CDS.4410 and (Anabaena_variabilis.CDS.1210 or Anabaena_variabilis.CDS.6333 or Anabaena_variabilis.CDS.2783 or Anabaena_variabilis.CDS.6321 or Anabaena_variabilis.CDS.343) and unknown genes and Anabaena_variabilis.CDS.6543

154. aminopeptidase, EC 3.4.13.18
   H2O + ala-L-asp-L <-> L-Aspartate + L-Alanine  (cytosol_0)
   Genes: (Anabaena_variabilis.CDS.4946 or Anabaena_variabilis.CDS.1561) or Anabaena_variabilis.CDS.3834

155. aminopeptidase, EC 3.4.13.18
   H2O + Ala-His <-> L-Histidine + L-Alanine  (cytosol_0)
   Genes: (Anabaena_variabilis.CDS.4946 or Anabaena_variabilis.CDS.1561) or Anabaena_variabilis.CDS.3834

156. aminopeptidase, EC 3.4.13.18
   H2O + Ala-Gln <-> L-Glutamine + L-Alanine  (cytosol_0)
   Genes: (Anabaena_variabilis.CDS.4946 or Anabaena_variabilis.CDS.1561) or Anabaena_variabilis.CDS.3834

157. FMNH2-dependent monooxygenase (sulfoacetate)
   Sulfoacetate + FMNH2 + O2 -> H2O + Glyoxalate + Sulfite + FMN  (cytosol_0)
   Genes: Anabaena_variabilis.CDS.6508

158. aldehyde dehydrogenase (glyoxylate, NAD)
   H2O + Glyoxalate + NAD <-> 2 H+ + Oxalate + NADH  (cytosol_0)
   Genes: Anabaena_variabilis.CDS.4881 or Anabaena_variabilis.CDS.3291

159. Glycolate oxidase
   Ubiquinone-8 + Glycolate <-> Ubiquinol-8 + Glyoxalate  (cytosol_0)
   Genes: Anabaena_variabilis.CDS.5982 and Anabaena_variabilis.CDS.3600 and Anabaena_variabilis.CDS.5983

160. Hydrogen-sulfide:ferredoxin oxidoreductase, EC 1.8.7.1
   3 Oxidizedferredoxin + 3 H2O + H2S <-> 7 H+ + 3 Reducedferredoxin + Sulfite  (cytosol_0)
   Genes: Anabaena_variabilis.CDS.6540

161. rxn05938, EC 1.2.7.1
   H+ + CO2 + Reducedferredoxin + Acetyl-CoA <-> Oxidizedferredoxin + Pyruvate + CoA  (cytosol_0)
   Genes: Anabaena_variabilis.CDS.1938 or Anabaena_variabilis.CDS.4200

162. 2-Acetolactate pyruvate-lyase (carboxylating), EC 2.2.1.6
   ALCTT + TPP <-> 2-Hydroxyethyl-ThPP + Pyruvate  (cytosol_0)
   Genes: Anabaena_variabilis.CDS.3866 and Anabaena_variabilis.CDS.3031

163. (S)-2-Aceto-2-hydroxybutanoate pyruvate-lyase (carboxylating), EC 2.2.1.6
   2-Hydroxyethyl-ThPP + 2-Oxobutyrate <-> 2-Aceto-2-hydroxybutanoate + TPP  (cytosol_0)
   Genes: Anabaena_variabilis.CDS.3866 and Anabaena_variabilis.CDS.3031

164. 2-Methylpropanoyl-CoA:oxygen 2,3-oxidoreductase, EC 1.3.99.2
   2 Isobutyryl-CoA + O2 -> 2 Methacrylyl-CoA + 2 H2O  (cytosol_0)
   Genes: Anabaena_variabilis.CDS.2582

165. 10-methyl-3-oxo-undecanoyl-ACP:NADP+ oxidoreductase, EC 1.1.1.0
   H+ + 10-methyl-3-oxo-undecanoyl-ACP + NADPH <-> NADP + 10-methyl-3-hydroxy-undecanoyl-ACP  (cytosol_0)
   Genes: Anabaena_variabilis.CDS.6382 or Anabaena_variabilis.CDS.5729 or Anabaena_variabilis.CDS.2497 or Anabaena_variabilis.CDS.4549 or Anabaena_variabilis.CDS.1064 or Anabaena_variabilis.CDS.4680 or Anabaena_variabilis.CDS.1815 or Anabaena_variabilis.CDS.6238 or Anabaena_variabilis.CDS.5050 or Anabaena_variabilis.CDS.548 or Anabaena_variabilis.CDS.3691 or Anabaena_variabilis.CDS.4107

166. 10-methyl-trans-undec-2-enoyl-ACP:NAD+ oxidoreductase (A-specific), EC 1.3.1.0
   H+ + NADH + 10-methyl-trans-undec-2-enoyl-ACP -> NAD + 10-methyl-undecanoyl-ACP  (cytosol_0)
   Genes: Anabaena_variabilis.CDS.4686 or Anabaena_variabilis.CDS.2756 or Anabaena_variabilis.CDS.4487

167. NCAIR synthetase and NCAIR mutase
   ATP + AIR + H2CO3 -> 5'-Phosphoribosyl-4-carboxy-5-aminoimidazole + H+ + Phosphate + ADP  (cytosol_0)
   Genes: Anabaena_variabilis.CDS.4094 and Anabaena_variabilis.CDS.5704

168. 10-methyl-3-oxo-dodecanoyl-ACP:NADP+ oxidoreductase, EC 1.1.1.0
   H+ + 10-methyl-3-oxo-dodecanoyl-ACP + NADPH <-> 10-methyl-3-hydroxy-dodecanoyl-ACP + NADP  (cytosol_0)
   Genes: Anabaena_variabilis.CDS.6382 or Anabaena_variabilis.CDS.5729 or Anabaena_variabilis.CDS.2497 or Anabaena_variabilis.CDS.4549 or Anabaena_variabilis.CDS.1064 or Anabaena_variabilis.CDS.4680 or Anabaena_variabilis.CDS.1815 or Anabaena_variabilis.CDS.6238 or Anabaena_variabilis.CDS.5050 or Anabaena_variabilis.CDS.548 or Anabaena_variabilis.CDS.3691 or Anabaena_variabilis.CDS.4107

169. Precorrin 3A + Oxygen <=> Precorrin 3B
   Precorrin 3A + 0.5 O2 <-> Precorrin 3B  (cytosol_0)
   Genes: Anabaena_variabilis.CDS.3993

170. D-Glucose-6-phosphate ketol-isomerase, EC 5.3.1.9
   D-glucose-6-phosphate <-> D-fructose-6-phosphate  (cytosol_0)
   Genes: Anabaena_variabilis.CDS.1989 or Anabaena_variabilis.CDS.4979

171. D-Mannose-6-phosphate ketol-isomerase, EC 5.3.1.8
   D-mannose-6-phosphate <-> D-fructose-6-phosphate  (cytosol_0)
   Genes: Anabaena_variabilis.CDS.542 or Anabaena_variabilis.CDS.2177

172. ATP:D-fructose 6-phosphotransferase, EC 2.7.1.1
   ATP + D-Fructose <-> D-fructose-6-phosphate + ADP  (cytosol_0)
   Genes: Anabaena_variabilis.CDS.4056

173. 3-Phospho-D-glyceroyl phosphate phosphohydrolase, EC 3.6.1.7
   H2O + 1,3-Bisphospho-D-glycerate -> 2 H+ + Phosphate + 3-Phosphoglycerate  (cytosol_0)
   Genes: Anabaena_variabilis.CDS.5902

174. NAD kinase (dTTP), EC 2.7.1.23
   TTP + NAD <-> NADP + dTDP  (cytosol_0)
   Genes: Anabaena_variabilis.CDS.3822 or Anabaena_variabilis.CDS.2892

175. 12-methyl-3-oxo-tetra-decanoyl-ACP:NADP+ oxidoreductase, EC 1.1.1.0
   H+ + 12-methyl-3-oxo-tetra-decanoyl-ACP + NADPH <-> 12-methyl-3-hydroxy-tetra-decanoyl-ACP + NADP  (cytosol_0)
   Genes: Anabaena_variabilis.CDS.6382 or Anabaena_variabilis.CDS.5729 or Anabaena_variabilis.CDS.2497 or Anabaena_variabilis.CDS.4549 or Anabaena_variabilis.CDS.1064 or Anabaena_variabilis.CDS.4680 or Anabaena_variabilis.CDS.1815 or Anabaena_variabilis.CDS.6238 or Anabaena_variabilis.CDS.5050 or Anabaena_variabilis.CDS.548 or Anabaena_variabilis.CDS.3691 or Anabaena_variabilis.CDS.4107

176. 12-methyl-trans-tetra-dec-2-enoyl-ACP:NAD+ oxidoreductase (A-specific), EC 1.3.1.0
   H+ + NADH + 12-methyl-trans-tetra-dec-2-enoyl-ACP -> 12-methyl-tetra-decanoyl-ACP + NAD  (cytosol_0)
   Genes: Anabaena_variabilis.CDS.4686 or Anabaena_variabilis.CDS.2756 or Anabaena_variabilis.CDS.4487

177. myristoyl-lipoteichoic acid synthesis (n=24), linked, N-acetylglucosamine substituted, EC 2.7.8.-
   Myristoyllipoteichoic acid (n=24), linked, unsubstituted + 24 UDP-N-acetylglucosamine <-> 24 UDP + Myristoyllipoteichoic acid (n=24), linked, N-acetyl-D-glucosamine  (cytosol_0)
   Genes: Anabaena_variabilis.CDS.3078 or Anabaena_variabilis.CDS.5051

178. Lysophospholipase L2 (2-acylglycerophosphoethanolamine, n-C14:1), EC 3.1.1.5
   H2O + 2-Acyl-sn-glycero-3-phosphoethanolamine tetradec-7-enoyl -> H+ + Glycerophosphoethanolamine + tetradecenoate  (cytosol_0)
   Genes: Anabaena_variabilis.CDS.5873

179. Undecaprenyl-diphospho-N-acetylmuramoyl-(N-acetylglucosamine)-, EC 6.3.1.2
   ATP + NH3 + Undecaprenyl-diphospho-N-acetylmuramoyl--N-acetylglucosamine-L-ala-D-glu-meso-2-6-diaminopimeloyl-D-ala-D-ala -> H+ + Phosphate + Undecaprenyl-diphospho-N-acetylmuramoyl-(N-acetylglucosamine)-L-alanyl-D-glutaminyl-meso-2,6-diaminopimeloyl-D-alanyl-D-alanine + ADP  (cytosol_0)
   Genes: Anabaena_variabilis.CDS.875

180. S-adenosyl-L-methionine:cobalt-factor-II C20-methyltransferase, EC 2.1.1.151
   S-Adenosyl-L-methionine + Cobalt-precorrin 2 <-> H+ + Cobalt-precorrin 3 + S-Adenosyl-homocysteine  (cytosol_0)
   Genes: Anabaena_variabilis.CDS.3992

181. S-adenosyl-L-methionine:(E)-prop-1-ene-1,2,3-tricarboxylate, EC 2.1.1.144
   S-Adenosyl-L-methionine + trans-Aconitate <-> S-Adenosyl-homocysteine + (E)-3-(Methoxycarbonyl)pent-2-enedioate  (cytosol_0)
   Genes: Anabaena_variabilis.CDS.5737

182. Protein biosynthesis
   -> Protein biosynthesis  (cytosol_0)
   Genes: Anabaena_variabilis.CDS.4330 and Anabaena_variabilis.CDS.1511 and Anabaena_variabilis.CDS.1512 and Anabaena_variabilis.CDS.1508 and Anabaena_variabilis.CDS.1499 and Anabaena_variabilis.CDS.2207 and (Anabaena_variabilis.CDS.254 or Anabaena_variabilis.CDS.4990) and Anabaena_variabilis.CDS.1509 and unknown gene and Anabaena_variabilis.CDS.1500 and Anabaena_variabilis.CDS.1525 and Anabaena_variabilis.CDS.4897 and (Anabaena_variabilis.CDS.3902 or Anabaena_variabilis.CDS.249) and Anabaena_variabilis.CDS.4136 and Anabaena_variabilis.CDS.3247 and Anabaena_variabilis.CDS.2431 and Anabaena_variabilis.CDS.2173 and Anabaena_variabilis.CDS.1504 and Anabaena_variabilis.CDS.6415 and Anabaena_variabilis.CDS.3060 and (Anabaena_variabilis.CDS.5762 or Anabaena_variabilis.CDS.5865 or Anabaena_variabilis.CDS.6088) and Anabaena_variabilis.CDS.1519 and Anabaena_variabilis.CDS.3123 and Anabaena_variabilis.CDS.5027 and Anabaena_variabilis.CDS.1750 and unknown gene and Anabaena_variabilis.CDS.1513 and Anabaena_variabilis.CDS.4711 and Anabaena_variabilis.CDS.988 and Anabaena_variabilis.CDS.1523 and unknown gene and Anabaena_variabilis.CDS.1501 and Anabaena_variabilis.CDS.1524 and Anabaena_variabilis.CDS.3640 and unknown gene and Anabaena_variabilis.CDS.4673 and unknown gene and Anabaena_variabilis.CDS.4674 and Anabaena_variabilis.CDS.2673 and Anabaena_variabilis.CDS.1518 and Anabaena_variabilis.CDS.1498 and unknown gene and Anabaena_variabilis.CDS.5739 and Anabaena_variabilis.CDS.3072 and Anabaena_variabilis.CDS.1505 and Anabaena_variabilis.CDS.1506 and Anabaena_variabilis.CDS.5061 and Anabaena_variabilis.CDS.2175 and Anabaena_variabilis.CDS.3828 and Anabaena_variabilis.CDS.1502 and Anabaena_variabilis.CDS.1507 and Anabaena_variabilis.CDS.1510 and Anabaena_variabilis.CDS.5274 and unknown gene and Anabaena_variabilis.CDS.3293 and Anabaena_variabilis.CDS.965 and Anabaena_variabilis.CDS.6327 and Anabaena_variabilis.CDS.4125 and Anabaena_variabilis.CDS.5202 and Anabaena_variabilis.CDS.3639 and Anabaena_variabilis.CDS.2681 and Anabaena_variabilis.CDS.6096 and Anabaena_variabilis.CDS.1497 and Anabaena_variabilis.CDS.1503 and Anabaena_variabilis.CDS.5586 and Anabaena_variabilis.CDS.1602 and Anabaena_variabilis.CDS.5698 and Anabaena_variabilis.CDS.1083 and Anabaena_variabilis.CDS.3641 and Anabaena_variabilis.CDS.4815 and Anabaena_variabilis.CDS.2170 and Anabaena_variabilis.CDS.3635 and unknown genes and Anabaena_variabilis.CDS.5764 and Anabaena_variabilis.CDS.1521 and Anabaena_variabilis.CDS.2430

183. anteisoheptadecanoyl-lipoteichoic acid synthesis (n=24), linked, N-acetylglucosamine substituted, EC 2.7.8.-
   24 UDP-N-acetylglucosamine + Anteisoheptadecanoyllipoteichoic acid (n=24), linked, unsubstituted <-> 24 UDP + Anteisoheptadecanoyllipoteichoic acid (n=24), linked, N-acetyl-D-glucosamine  (cytosol_0)
   Genes: Anabaena_variabilis.CDS.3078 or Anabaena_variabilis.CDS.5051

184. trans-Octodec-2-enoyl-ACP:NAD+ oxidoreductase (A-specific), EC 1.3.1.0
   H+ + NADH + trans-Octodec-2-enoyl-ACP -> Octodecanoyl-ACP + NAD  (cytosol_0)
   Genes: Anabaena_variabilis.CDS.4686 or Anabaena_variabilis.CDS.2756 or Anabaena_variabilis.CDS.4487

185. DNA replication
   -> DNA replication  (cytosol_0)
   Genes: (Anabaena_variabilis.CDS.3981 or Anabaena_variabilis.CDS.5882) and Anabaena_variabilis.CDS.3596 and (Anabaena_variabilis.CDS.5077 or Anabaena_variabilis.CDS.2723 or Anabaena_variabilis.CDS.314 or Anabaena_variabilis.CDS.12) and unknown genes and Anabaena_variabilis.CDS.4697 and (Anabaena_variabilis.CDS.5028 or Anabaena_variabilis.CDS.2531) and Anabaena_variabilis.CDS.6138 and (Anabaena_variabilis.CDS.2370 or Anabaena_variabilis.CDS.561 or Anabaena_variabilis.CDS.3043) and Anabaena_variabilis.CDS.3476 and unknown gene and (Anabaena_variabilis.CDS.521 or Anabaena_variabilis.CDS.2947) and unknown genes and (Anabaena_variabilis.CDS.740 or Anabaena_variabilis.CDS.5071) and Anabaena_variabilis.CDS.706 and (Anabaena_variabilis.CDS.513 or Anabaena_variabilis.CDS.3239) and Anabaena_variabilis.CDS.4572 and (Anabaena_variabilis.CDS.512 or Anabaena_variabilis.CDS.707) and Anabaena_variabilis.CDS.2067 and unknown gene and Anabaena_variabilis.CDS.1066 and unknown gene

186. Lysophospholipase L2 (2-acylglycerophosphoglycerol, n-C14:1), EC 3.1.1.5
   H2O + 2-Acyl-sn-glycero-3-phosphoglycerol tetradec-7-enoyl -> H+ + tetradecenoate + Glycerophosphoglycerol  (cytosol_0)
   Genes: Anabaena_variabilis.CDS.5873

187. 5-methyl-3-oxo-hexanoyl-ACP:NADP+ oxidoreductase, EC 1.1.1.0
   5-methyl-3-oxo-hexanoyl-ACP + H+ + NADPH <-> NADP + 5-methyl-3-hydroxy-hexanoyl-ACP  (cytosol_0)
   Genes: Anabaena_variabilis.CDS.6382 or Anabaena_variabilis.CDS.5729 or Anabaena_variabilis.CDS.2497 or Anabaena_variabilis.CDS.4549 or Anabaena_variabilis.CDS.1064 or Anabaena_variabilis.CDS.4680 or Anabaena_variabilis.CDS.1815 or Anabaena_variabilis.CDS.6238 or Anabaena_variabilis.CDS.5050 or Anabaena_variabilis.CDS.548 or Anabaena_variabilis.CDS.3691 or Anabaena_variabilis.CDS.4107

188. 13-methyl-trans-tetra-dec-2-enoyl-ACP:NAD+ oxidoreductase (A-specific), EC 1.3.1.0
   H+ + NADH + 13-methyl-trans-tetra-dec-2-enoyl-ACP -> 13-methyl-tetra-decanoyl-ACP + NAD  (cytosol_0)
   Genes: Anabaena_variabilis.CDS.4686 or Anabaena_variabilis.CDS.2756 or Anabaena_variabilis.CDS.4487

189. 6-methyl-trans-oct-2-enoyl-ACP:NAD+ oxidoreductase (A-specific), EC 1.3.1.0
   H+ + NADH + 6-methyl-trans-oct-2-enoyl-ACP -> 6-methyl-octanoyl-ACP + NAD  (cytosol_0)
   Genes: Anabaena_variabilis.CDS.4686 or Anabaena_variabilis.CDS.2756 or Anabaena_variabilis.CDS.4487